AGORA2 Blautia nov ERR1022424: Vitamin B6 metabolism
Organism: Blautia nov ERR1022424
7 reactions and 6 genes.

- D-Erythrose 4-phosphate + Water + Nicotinamide adenine dinucleotide ⇌ 4-Phospho-D-erythronate + 2 proton + Nicotinamide adenine dinucleotide - reduced in the cytosol. Erythrose 4-phosphate dehydrogenase (EC 1.2.1.72), encoded by ERR1022424.contigs.RAST.CDS.3094.
- Glyceraldehyde 3-phosphate + L-glutamine + D-ribulose 5-phosphate(2-) → L-glutamate + 3 Water + proton + hydrogenphosphate + Pyridoxal 5-phosphate in the cytosol. Pyridoxine biosynthesis glutamine amidotransferase (EC 2.4.2.-), encoded by ERR1022424.contigs.RAST.CDS.3202 or ERR1022424.contigs.RAST.CDS.3201.
- L-glutamate + 2-Oxo-3-hydroxy-4-phosphobutanoate ⇌ 2-Oxoglutarate + O-Phospho-4-hydroxy-L-threonine in the cytosol. O-Phospho-4-hydroxy-L-threonine:2-oxoglutarate aminotransferase (EC 2.6.1.52), encoded by ERR1022424.contigs.RAST.CDS.869.
- Water + O-Phospho-4-hydroxy-L-threonine → 4-Hydroxy-L-threonine + hydrogenphosphate in the cytosol. 4-Hydroxy-L-threonine synthase (EC 4.2.3.1), encoded by ERR1022424.contigs.RAST.CDS.1619.
- ATP + Pyridoxamine → ADP + proton + Pyridoxamine 5-phosphate in the cytosol. Pyridoxamine Kinase (EC 2.7.1.35), encoded by ERR1022424.contigs.RAST.CDS.3712.
- ATP + Pyridoxal → ADP + proton + Pyridoxal 5-phosphate in the cytosol. Pyridoxal Kinase (EC 2.7.1.35), encoded by ERR1022424.contigs.RAST.CDS.3712.
- ATP + Pyridoxine → ADP + proton + Pyridoxine 5-phosphate in the cytosol. Pyridoxine Kinase (EC 2.7.1.35), encoded by ERR1022424.contigs.RAST.CDS.3712.